One subsystem of Lactobacillus parabuchneri strain FAM23282 (Tjmoutinho/Lactobacillus), a genome-scale metabolic model of Lentilactobacillus parabuchneri: 3 reactions and 2 genes.
The model file names no subsystems; reactions are grouped by the subsystem or pathway that their identifiers have in BiGG, VMH, KEGG or MetaCyc, so a group may be only a fragment of its pathway.

1. L-3-Aminobutyryl-CoA ammonia-lyase, EC 4.3.1.14
   L-3-Aminobutyryl-CoA ⇌ NH3 + H+ + Crotonyl-CoA  (cytosol)
   Genes: 152331_._25_._peg_._903

2. 6-Amino-2-oxohexanoate cyclation
   2-Oxo-6-aminocaproate → H2O + H+ + delta1-Piperideine-2-carboxylate  (cytosol)

3. N2-(D-1-carboxylethyl)-L-lysine:NADP+ oxidoreductase (L-lysine-forming), EC 1.5.1.16
   H2O + NADP + Lysopine ⇌ NADPH + Pyruvate + L-Lysine + H+  (cytosol)
   Genes: 152331_._25_._peg_._1746

Genes: 152331_._25_._peg_._903, 152331_._25_._peg_._1746

Subsystem: Lysine degradation